Pathway: Metabolic pathways - Streptantibioticus cattleyicolor NRRL 8057 = DSM 46488 (part 6 of 9)
KEGG pathway sct01100
Organism: Streptantibioticus cattleyicolor NRRL 8057 = DSM 46488 (Prokaryotes > Bacteria > Actinomycetota > Streptantibioticus)
Genes are placed on KEGG's reference pathway by orthology. The organism may not use every step.

[Further reactions]
- Demethylmenaquinol <=> Menaquinol. Demethylmenaquinol + S-Adenosyl-L-methionine <=> Menaquinol + S-Adenosyl-L-homocysteine (R09736, EC 2.1.1.163). Catalysed by demethylmenaquinone methyltransferase / 2-methoxy-6-polyprenyl-1,4-benzoquinol methylase: ubiE (SCAT_3476).
- 4-Hydroxybenzoate + all-trans-Polyprenyl diphosphate <=> 4-Hydroxy-3-polyprenylbenzoate. all-trans-Polyprenyl diphosphate + 4-Hydroxybenzoate <=> 4-Hydroxy-3-polyprenylbenzoate + Diphosphate (R05000, EC 2.5.1.39). Catalysed by 4-hydroxybenzoate polyprenyltransferase: SCAT_3450.
- 4-Hydroxy-3-polyprenylbenzoate <=> 2-Polyprenylphenol. 2-Polyprenylphenol + CO2 <=> 4-Hydroxy-3-polyprenylbenzoate (R04985, EC 4.1.1.98). Catalysed by 4-hydroxy-3-polyprenylbenzoate decarboxylase: SCAT_3449; flavin prenyltransferase: SCAT_3451.
- 2-Methoxy-6-all-trans-polyprenyl-1,4-benzoquinol <=> 5-Methoxy-2-methyl-3-(all-trans-polyprenyl)benzene-1,4-diol. S-Adenosyl-L-methionine + 2-Methoxy-6-all-trans-polyprenyl-1,4-benzoquinol <=> S-Adenosyl-L-homocysteine + 5-Methoxy-2-methyl-3-(all-trans-polyprenyl)benzene-1,4-diol (R09737, EC 2.1.1.201). Catalysed by demethylmenaquinone methyltransferase / 2-methoxy-6-polyprenyl-1,4-benzoquinol methylase: ubiE.
- UDP-glucose <=> UDP-glucuronate. UDP-glucose + H2O + 2 NAD+ <=> UDP-glucuronate + 2 NADH + 2 H+ (R00286, EC 1.1.1.22). Catalysed by UDPglucose 6-dehydrogenase: rkpK (SCAT_2067).
- D-Xylulose <=> D-Xylulose 5-phosphate. ATP + D-Xylulose <=> ADP + D-Xylulose 5-phosphate (R01639, EC 2.7.1.17). Catalysed by xylulokinase: xylB (SCAT_0096), xylB (SCAT_1531).
- trans-Cinnamate <=> cis-3-(3-Carboxyethenyl)-3,5-cyclohexadiene-1,2-diol. trans-Cinnamate + Oxygen + NADH + H+ <=> cis-3-(3-Carboxyethenyl)-3,5-cyclohexadiene-1,2-diol + NAD+ (R06783, EC 1.14.12.19). Catalysed by 3-phenylpropionate/trans-cinnamate dioxygenase ferredoxin reductase component: fprE (SCAT_1228), SCAT_1535; 3-phenylpropionate/trans-cinnamate dioxygenase ferredoxin component: hcaC (SCAT_1085).
- trans-3-Hydroxycinnamate <=> trans-2,3-Dihydroxycinnamate. trans-3-Hydroxycinnamate + Oxygen + NADH + H+ <=> trans-2,3-Dihydroxycinnamate + H2O + NAD+ (R06787, EC 1.14.13.127). Catalysed by 3-(3-hydroxy-phenyl)propionate hydroxylase: SCAT_5484, SCAT_5493.
- 4-Methylbenzyl alcohol <=> p-Tolualdehyde. 4-Methylbenzyl alcohol + NAD+ <=> p-Tolualdehyde + NADH + H+ (R05282, EC 1.1.1.90). Catalysed by aryl-alcohol dehydrogenase: xylB (SCAT_p0074), xylB (SCAT_p1472).
- 2-Methylbenzyl alcohol <=> 2-Methylbenzaldehyde. 2-Methylbenzyl alcohol + NAD+ <=> 2-Methylbenzaldehyde + NADH + H+ (R05348, EC 1.1.1.90). Catalysed by aryl-alcohol dehydrogenase: xylB.
- 3-Methylbenzyl alcohol <=> 3-Methylbenzaldehyde. 3-Methylbenzyl alcohol + NAD+ <=> 3-Methylbenzaldehyde + NADH + H+ (R05347, EC 1.1.1.90). Catalysed by aryl-alcohol dehydrogenase: xylB.
- Tetracycline <=> Chlortetracycline. Tetracycline + FADH2 + Cl- + Oxygen + H+ <=> Chlortetracycline + FAD + 2 H2O (R11478, EC 1.14.19.49). Catalysed by tetracycline 7-halogenase / FADH2 O2-dependent halogenase: SCAT_5600.
- Oxaloacetate <=> L-Aspartate. L-Aspartate + 2-Oxoglutarate <=> Oxaloacetate + L-Glutamate (R00355, EC 2.6.1.1). Catalysed by aspartate aminotransferase: aspC.
- Pyruvate <=> L-Alanine. L-Alanine + 2-Oxoglutarate <=> Pyruvate + L-Glutamate (R00258, EC 2.6.1.2). Catalysed by alanine-synthesizing transaminase: yfbQ (SCAT_3866).
- (6Z,9Z,12Z,15Z,18Z,21Z)-Tetracosahexaenoyl-CoA => (2E,6Z,9Z,12Z,15Z,18Z,21Z)-Tetracosaheptaenoyl-CoA. (6Z,9Z,12Z,15Z,18Z,21Z)-Tetracosahexaenoyl-CoA + Oxygen <=> (2E,6Z,9Z,12Z,15Z,18Z,21Z)-Tetracosaheptaenoyl-CoA + Hydrogen peroxide (R07934, EC 1.3.3.6). Catalysed by acyl-CoA oxidase: SCAT_p1214.
- (6Z,9Z,12Z,15Z,18Z)-Tetracosapentaenoyl-CoA => (2E,6Z,9Z,12Z,15Z,18Z)-Tetracosahexaenoyl-CoA. (6Z,9Z,12Z,15Z,18Z)-Tetracosapentaenoyl-CoA + Oxygen <=> (2E,6Z,9Z,12Z,15Z,18Z)-Tetracosahexaenoyl-CoA + Hydrogen peroxide (R07950, EC 1.3.3.6). Catalysed by acyl-CoA oxidase: SCAT_p1214.
- Pentalenene <=> Pentalen-13-al. Pentalenene + 4 Reduced ferredoxin + 4 H+ + 2 Oxygen <=> Pentalen-13-al + 4 Oxidized ferredoxin + 3 H2O (R09814, EC 1.14.15.32). Catalysed by pentalenene oxygenase: ptlI (SCAT_p0090).
- Anthraniloyl-CoA <=> 2-Methylquinolin-4-ol. Anthraniloyl-CoA + 2 Malonyl-CoA <=> 2-Methylquinolin-4-ol + 3 CO2 + 3 CoA (R12049, EC 2.3.1.-). Catalysed by acyl carrier protein: acpP (SCAT_1493), SCAT_4273, acpA (SCAT_5461), SCAT_5609, SCAT_p1255, acpP (SCAT_p1303).
- Indoleglycerol phosphate <=> Indole. Indoleglycerol phosphate <=> Indole + D-Glyceraldehyde 3-phosphate (R02340, EC 4.2.1.20). Catalysed by tryptophan synthase alpha chain: trpA; tryptophan synthase beta chain: trpB.
- Acetate <=> Acetyl-CoA. ATP + Acetate + CoA <=> AMP + Diphosphate + Acetyl-CoA (R00235, EC 6.2.1.1). Catalysed by acetyl-CoA synthetase: acsA (SCAT_2873), SCAT_4769.
- D-Glucose 1-phosphate <=> UDP-glucose. UTP + D-Glucose 1-phosphate <=> Diphosphate + UDP-glucose (R00289, EC 2.7.7.9). Catalysed by UTP--glucose-1-phosphate uridylyltransferase: yngB (SCAT_2195), gtaB (SCAT_5796).
- 5,10-Methylenetetrahydrofolate <=> 5-Methyltetrahydrofolate. 5-Methyltetrahydrofolate + NAD+ <=> 5,10-Methylenetetrahydrofolate + NADH + H+ (R07168, EC 1.5.1.54). Catalysed by methylenetetrahydrofolate reductase (NADH): metF (SCAT_1225).
- 2-Oxo-3-hydroxy-4-phosphobutanoate <=> O-Phospho-4-hydroxy-L-threonine. O-Phospho-4-hydroxy-L-threonine + 2-Oxoglutarate <=> 2-Oxo-3-hydroxy-4-phosphobutanoate + L-Glutamate (R05085, EC 2.6.1.52). Catalysed by phosphoserine aminotransferase: serC.
- Pyridoxine phosphate <=> Pyridoxal phosphate. Pyridoxine phosphate + Oxygen <=> Hydrogen peroxide + Pyridoxal phosphate (R00278, EC 1.4.3.5). Catalysed by pyridoxamine 5'-phosphate oxidase: SCAT_0697, pdxH (SCAT_2399).
- L-4-Hydroxyphenylglycine + L-Arginine + L-Serine <=> Nocardicin G. 5 ATP + 3 L-4-Hydroxyphenylglycine + L-Arginine + L-Serine + H2O <=> 5 AMP + 5 Diphosphate + Nocardicin G + L-4-Hydroxyphenylglycyl-L-arginine (R10880). Catalysed by MbtH protein: ybdZ (SCAT_2690), SCAT_p0178, mbtH (SCAT_p0625).
- O-Phospho-L-serine <=> N-[(2S)-2-Amino-2-carboxyethyl]-L-glutamate. O-Phospho-L-serine + L-Glutamate <=> N-[(2S)-2-Amino-2-carboxyethyl]-L-glutamate + Orthophosphate (R11705, EC 2.5.1.140). Catalysed by N-(2-amino-2-carboxyethyl)-L-glutamate synthase: cysK (SCAT_2691).
- Cadaverine <=> 5-Aminopentanal. Cadaverine + 2-Oxoglutarate <=> 5-Aminopentanal + L-Glutamate (R12214, EC 2.6.1.82). Catalysed by putrescine aminotransferase: patA (SCAT_5590).
- Thiamin monophosphate <=> Thiamine. Thiamin monophosphate + H2O <=> Thiamine + Orthophosphate (R02135, EC 3.1.3.100). Catalysed by ribosome biogenesis GTPase / thiamine phosphate phosphatase: SCAT_4076, rsgA (SCAT_4738).
- 2-trans,6-trans-Farnesal <=> Farnesoic acid. 2-trans,6-trans-Farnesal + NAD+ + H2O <=> Farnesoic acid + NADH + H+ (R08146, EC 1.2.1.3). Catalysed by aldehyde dehydrogenase (NAD+): SCAT_0916, SCAT_1417, dhaS, yfmT, pcd, ALDH3A.
- (S)-Malate <=> Glyoxylate. (S)-Malate + CoA <=> Acetyl-CoA + H2O + Glyoxylate (R00472, EC 2.3.3.9). Catalysed by malate synthase: aceB (SCAT_4782).
- Maleic acid <=> Fumarate (R01087, EC 5.2.1.1). Catalysed by maleate isomerase: SCAT_2832, SCAT_5468.
- L-Threonine <=> 2-Oxobutanoate. L-Threonine <=> 2-Oxobutanoate + Ammonia (R00996, EC 4.3.1.19). Catalysed by threonine dehydratase: ilvA (SCAT_3840).
- (Gal)1 (GlcNAc)2 (S)1 <=> (Gal)1 (GlcNAc)1 (S)1. G13074 + H2O <=> G01391 + N-Acetyl-D-glucosamine (R07809, EC 3.2.1.52). Catalysed by hexosaminidase: SCAT_1967, hex (SCAT_4499).
- (Gal)1 (GlcNAc)2 (S)2 <=> (Gal)1 (GlcNAc)1 (S)1. G13073 + H2O <=> G01391 + N-Acetyl-D-glucosamine 6-sulfate (R07810, EC 3.2.1.52). Catalysed by hexosaminidase: SCAT_1967, hex.
- L-Cystathionine <=> L-Cysteine. L-Cystathionine + H2O <=> L-Cysteine + Ammonia + 2-Oxobutanoate (R01001, EC 4.4.1.1). Catalysed by cystathionine gamma-lyase: cysA (SCAT_3174).
- 7,8-Dihydroneopterin 3'-triphosphate <=> 6-Pyruvoyltetrahydropterin. 7,8-Dihydroneopterin 3'-triphosphate <=> 6-Pyruvoyltetrahydropterin + Triphosphate (R04286, EC 4.2.3.12). Catalysed by 6-pyruvoyltetrahydropterin/6-carboxytetrahydropterin synthase: SCAT_0572.
- N-Acetyl-D-mannosamine 6-phosphate <=> N-Acetylneuraminate 9-phosphate. N-Acetylneuraminate 9-phosphate + Orthophosphate <=> N-Acetyl-D-mannosamine 6-phosphate + Phosphoenolpyruvate + H2O (R04435, EC 2.5.1.56). Catalysed by N-acetylneuraminate synthase: SCAT_3775.
- D-Glyceraldehyde 3-phosphate <=> (5-Formylfuran-3-yl)methyl phosphate. (5-Formylfuran-3-yl)methyl phosphate + Orthophosphate + 2 H2O <=> 2 D-Glyceraldehyde 3-phosphate (R10935, EC 4.2.3.153). Catalysed by (5-formylfuran-3-yl)methyl phosphate synthase: SCAT_p0075.
- Very-long-chain acyl-CoA <=> Very-long-chain alpha-carboxyacyl-CoA. ATP + Very-long-chain acyl-CoA + HCO3- <=> ADP + Orthophosphate + Very-long-chain alpha-carboxyacyl-CoA (R13256, EC 6.4.1.-). Catalysed by acetyl-CoA/propionyl-CoA/long-chain acyl-CoA carboxylase, biotin carboxylase, biotin carboxyl carrier protein: bccA; propionyl-CoA/long-chain acyl-CoA carboxylase carboxyl transferase subunit: yqjD; acyl-CoA carboxylase epsilon subunit: SCAT_3819.
- (2R)-O-Phospho-3-sulfolactate <=> (2R)-3-Sulfolactate. (2R)-O-Phospho-3-sulfolactate + H2O <=> (2R)-3-Sulfolactate + Orthophosphate (R05789, EC 3.1.3.71). Catalysed by 2-phosphosulfolactate phosphatase: SCAT_p0354.
- (2R)-3-Sulfolactate <=> 3-Sulfopyruvate. (2R)-3-Sulfolactate + NAD+ <=> 3-Sulfopyruvate + NADH + H+ (R07136, EC 1.1.1.37). Catalysed by malate dehydrogenase: mdh.
- Propanoyl-CoA <=> Propenoyl-CoA. Propanoyl-CoA + Oxygen <=> Propenoyl-CoA + Hydrogen peroxide (R12356, EC 1.3.3.6). Catalysed by acyl-CoA oxidase: SCAT_p1214.
- 3-Oxopropanoate <=> Acetyl-CoA. 3-Oxopropanoate + CoA + NAD+ <=> Acetyl-CoA + CO2 + NADH + H+ (R00705, EC 1.2.1.18, 1.2.1.27). Catalysed by malonate-semialdehyde dehydrogenase (acetylating) / methylmalonate-semialdehyde dehydrogenase: iolA (SCAT_4471).
- 3-Oxopropanoate <=> Acetyl-CoA. 3-Oxopropanoate + CoA + NADP+ <=> Acetyl-CoA + CO2 + NADPH + H+ (R00706, EC 1.2.1.18). Catalysed by malonate-semialdehyde dehydrogenase (acetylating) / methylmalonate-semialdehyde dehydrogenase: iolA.
- Octaketide bicyclic intermediate <=> (S)-Chiral alcohol. Octaketide bicyclic intermediate + NADPH + H+ <=> (S)-Chiral alcohol + NADP+ (R09306, EC 1.1.1.-). Catalysed by ketoreductase RED1: SCAT_p0753.
- (S)-Chiral alcohol <=> (S)-Hemiketal (R09307). Catalysed by ketoreductase RED1: SCAT_p0753.
- (S)-Hemiketal <=> (S)-DNPA. (S)-Hemiketal <=> (S)-DNPA + H2O (R09308, EC 4.2.1.-). Catalysed by ketoreductase RED1: SCAT_p0753.
- 5-Carboxymethyl-2-hydroxymuconate <=> 5-Carboxy-2-oxohept-3-enedioate (R04379, EC 5.3.3.10). Catalysed by 5-carboxymethyl-2-hydroxymuconate isomerase: SCAT_p0515, SCAT_p0542.
- L-Ribulose 5-phosphate <=> D-Xylulose 5-phosphate (R05850, EC 5.1.3.4). Catalysed by L-ribulose-5-phosphate 4-epimerase: araD (SCAT_p1154).
- (GlcNAc)2 (Man)8 (Asn)1 <=> (GlcNAc)2 (Man)5 (Asn)1. G10694 + 3 H2O <=> G00012 + 3 D-Mannose (R12479, EC 3.2.1.113). Catalysed by mannosyl-oligosaccharide alpha-1,2-mannosidase: SCAT_4875.
- L-Serine <=> Pyruvate. L-Serine <=> Pyruvate + Ammonia (R00220, EC 4.3.1.17, 4.3.1.19). Catalysed by L-serine dehydratase: sdaA (SCAT_4301); threonine dehydratase: ilvA.
- 3-Aminopropanal <=> beta-Alanine. 3-Aminopropanal + NAD+ + H2O <=> beta-Alanine + NADH + H+ (R00904, EC 1.2.1.3). Catalysed by aldehyde dehydrogenase (NAD+): SCAT_0916, SCAT_1417, dhaS, yfmT, pcd, ALDH3A.
- L-Aspartate <=> (2S)-2-Nitrobutanedioate. L-Aspartate + 3 NADPH + 3 H+ + 3 Oxygen <=> (2S)-2-Nitrobutanedioate + 3 NADP+ + 4 H2O (R12907, EC 1.14.13.248). Catalysed by L-aspartate N-monooxygenase (nitrosuccinate-forming): SCAT_5479.
- (2S)-2-Nitrobutanedioate <=> Nitrite. (2S)-2-Nitrobutanedioate <=> Fumarate + Nitrite (R12947, EC 4.3.99.5). Catalysed by nitrosuccinate lyase: pcaB (SCAT_5480).
- 8-Amino-7-(carboxyamino)nonanoate <=> Dethiobiotin. 8-Amino-7-(carboxyamino)nonanoate + ATP <=> Dethiobiotin + ADP + Orthophosphate (R12934, EC 6.3.3.3). Catalysed by dethiobiotin synthetase: bioD.
- dTDP-glucose <=> dTDP-4-oxo-6-deoxy-D-glucose. dTDP-glucose <=> dTDP-4-oxo-6-deoxy-D-glucose + H2O (R06513, EC 4.2.1.46). Catalysed by dTDP-glucose 4,6-dehydratase: strE (SCAT_2478), SCAT_5138.
- UDP-N-acetyl-alpha-D-glucosamine <=> UDP-N-acetyl-2-amino-2-deoxy-D-glucuronate. UDP-N-acetyl-alpha-D-glucosamine + 2 NAD+ + H2O <=> UDP-N-acetyl-2-amino-2-deoxy-D-glucuronate + 2 NADH + 2 H+ (R00421, EC 1.1.1.136). Catalysed by UDP-N-acetyl-D-glucosamine dehydrogenase: SCAT_3666, SCAT_p1467.
- Decaprenol phosphate + UDP-N-acetyl-D-glucosamine <=> GlcNAc-pyrophosphoryldecaprenol. UDP-N-acetyl-D-glucosamine + Decaprenol phosphate <=> UMP + GlcNAc-pyrophosphoryldecaprenol (R12075, EC 2.7.8.35). Catalysed by UDP-GlcNAc:undecaprenyl-phosphate/decaprenyl-phosphate GlcNAc-1-phosphate transferase: rfe (SCAT_4187).
- 1D-myo-Inositol 3-phosphate <=> myo-Inositol. 1D-myo-Inositol 3-phosphate + H2O <=> myo-Inositol + Orthophosphate (R01187, EC 3.1.3.25). Catalysed by myo-inositol-1(or 4)-monophosphatase: suhB (SCAT_4630), SCAT_p0854.
- L-Arginine <=> Agmatine. L-Arginine <=> Agmatine + CO2 (R00566, EC 4.1.1.19). Catalysed by arginine decarboxylase: SCAT_0033.
- 2-Oxo-2,3-dihydrofuran-5-acetate <=> 3-Oxoadipate. 2-Oxo-2,3-dihydrofuran-5-acetate + H2O <=> 3-Oxoadipate (R02991, EC 3.1.1.24). Catalysed by 3-oxoadipate enol-lactonase: SCAT_5278; 3-oxoadipate enol-lactonase / 4-carboxymuconolactone decarboxylase: SCAT_4828.
- 1-Acyl-sn-glycerol 3-phosphate <=> Phosphatidate. Phosphatidate + CoA <=> 1-Acyl-sn-glycerol 3-phosphate + Acyl-CoA (R02241, EC 2.3.1.51). Catalysed by 1-acyl-sn-glycerol-3-phosphate acyltransferase: SCAT_0332, SCAT_0959, SCAT_1250, SCAT_5259.
- 1,2-Diacyl-sn-glycerol <=> Triacylglycerol. Triacylglycerol + CoA <=> 1,2-Diacyl-sn-glycerol + Acyl-CoA (R02251, EC 2.3.1.20). Catalysed by wax synthase / diacylglycerol O-acyltransferase: SCAT_5595, SCAT_5610, SCAT_p1209.
- Monodechloroaminopyrrolnitrin <=> Aminopyrrolnitrin. Monodechloroaminopyrrolnitrin + FADH2 + Cl- + Oxygen + H+ <=> Aminopyrrolnitrin + FAD + 2 H2O (R11106, EC 1.14.19.-). Catalysed by tetracycline 7-halogenase / FADH2 O2-dependent halogenase: SCAT_5600.
- cis-4-Hydroxy-D-proline <=> 1-Pyrroline-4-hydroxy-2-carboxylate. cis-4-Hydroxy-D-proline + Acceptor <=> 1-Pyrroline-4-hydroxy-2-carboxylate + Reduced acceptor (R11428, EC 1.5.99.-). Catalysed by D-hydroxyproline dehydrogenase subunit beta: SCAT_p1445; D-hydroxyproline dehydrogenase subunit alpha: SCAT_p1448.
- 1-Pyrroline-4-hydroxy-2-carboxylate <=> 2,5-Dioxopentanoate. 1-Pyrroline-4-hydroxy-2-carboxylate + H2O <=> 2,5-Dioxopentanoate + Ammonia (R02280, EC 3.5.4.22). Catalysed by 1-pyrroline-4-hydroxy-2-carboxylate deaminase: SCAT_p1449.
- 2,5-Dioxopentanoate <=> 2-Oxoglutarate. 2,5-Dioxopentanoate + NADP+ + H2O <=> 2-Oxoglutarate + NADPH + H+ (R00264, EC 1.2.1.3). Catalysed by aldehyde dehydrogenase (NAD+): SCAT_0916, SCAT_1417, dhaS, yfmT, pcd, ALDH3A.
- delta-Carotene <=> alpha-Carotene (R06962, EC 5.5.1.19). Catalysed by lycopene beta-cyclase: crtY.
- Prephenate <=> 3-(4-Hydroxyphenyl)pyruvate. Prephenate + NAD+ <=> 3-(4-Hydroxyphenyl)pyruvate + CO2 + NADH + H+ (R01728, EC 1.3.1.12). Catalysed by prephenate dehydrogenase: SCAT_0961.
- Benzyl alcohol <=> Benzaldehyde. Benzyl alcohol + NAD+ <=> Benzaldehyde + NADH + H+ (R01763, EC 1.1.1.90). Catalysed by aryl-alcohol dehydrogenase: xylB.
- (S)-1-Pyrroline-5-carboxylate + Malonyl-CoA <=> (2S,5S)-trans-Carboxymethylproline. Malonyl-CoA + (S)-1-Pyrroline-5-carboxylate + H2O <=> CoA + (2S,5S)-trans-Carboxymethylproline + CO2 (R10485, EC 2.3.1.226). Catalysed by carboxymethylproline synthase: thnE (SCAT_p0824).
- (2S,5S)-trans-Carboxymethylproline <=> (3S,5S)-Carbapenam-3-carboxylic acid. ATP + (2S,5S)-trans-Carboxymethylproline <=> AMP + Diphosphate + (3S,5S)-Carbapenam-3-carboxylic acid (R10556, EC 6.3.3.6). Catalysed by carbapenam-3-carboxylate synthase: thnM (SCAT_p0832).
- L-Arogenate <=> L-Phenylalanine. L-Arogenate <=> L-Phenylalanine + H2O + CO2 (R00691, EC 4.2.1.51, 4.2.1.91). Catalysed by cyclohexadienyl dehydratase: pheC; prephenate dehydratase: pheA.
- N-Acetyl-D-mannosamine <=> N-Acetylneuraminate. N-Acetylneuraminate + Orthophosphate <=> N-Acetyl-D-mannosamine + Phosphoenolpyruvate + H2O (R01804, EC 2.5.1.56). Catalysed by N-acetylneuraminate synthase: SCAT_3775.
- L-Glutamate 5-semialdehyde <=> L-Glutamate. L-Glutamate 5-semialdehyde + NADP+ + H2O <=> L-Glutamate + NADPH + H+ (R13148, EC 1.2.1.88). Catalysed by 1-pyrroline-5-carboxylate dehydrogenase: SCAT_4353.
- O-Acetyl-L-serine + Hydrogen sulfide <=> L-Cysteine. O-Acetyl-L-serine + Hydrogen sulfide <=> L-Cysteine + Acetate (R00897, EC 2.5.1.47). Catalysed by cysteine synthase: SCAT_0784, SCAT_5219.
- L-Ornithine <=> Putrescine. L-Ornithine <=> Putrescine + CO2 (R00670, EC 4.1.1.17). Catalysed by ornithine decarboxylase: SCAT_p0585.
- Betaine aldehyde <=> Betaine. Betaine aldehyde + NAD+ + H2O <=> Betaine + NADH + 2 H+ (R02565, EC 1.2.1.8). Catalysed by betaine-aldehyde dehydrogenase: gbsA (SCAT_3718), SCAT_4463, dhaS (SCAT_4468).
- Betaine aldehyde <=> Betaine. Betaine aldehyde + NADP+ + H2O <=> Betaine + NADPH + 2 H+ (R02566, EC 1.2.1.8). Catalysed by betaine-aldehyde dehydrogenase: gbsA, SCAT_4463, dhaS.
- Starch <=> D-Glucose 1-phosphate. Starch + Orthophosphate <=> Amylose + D-Glucose 1-phosphate (R02111, EC 2.4.1.1). Catalysed by glycogen phosphorylase: glgP (SCAT_4256); 4-alpha-glucanotransferase: malQ (SCAT_1759).
- UDP-N-acetyl-alpha-D-glucosamine <=> UDP-N-acetyl-D-mannosamine (R00420, EC 5.1.3.14). Catalysed by UDP-N-acetylglucosamine 2-epimerase (non-hydrolysing): epsC (SCAT_5803).
- Hexadecanoic acid <=> Palmitoyl-CoA. ATP + Hexadecanoic acid + CoA <=> AMP + Palmitoyl-CoA + Diphosphate (R01280, EC 6.2.1.3). Catalysed by long-chain-fatty-acid---CoA ligase: SCAT_0757, fadD (SCAT_0898), SCAT_1259, SCAT_1601, SCAT_3468, SCAT_4909.
- Ubiquinone + NADH + H+ => Ubiquinol + NAD+. Ubiquinone + NADH + H+ + 4 H+ <=> Ubiquinol + NAD+ + 4 H+ (R11945, EC 7.1.1.2). Catalysed by NADH-quinone oxidoreductase subunit A: nuoA (SCAT_3484), SCAT_3509; NADH-quinone oxidoreductase subunit B: nuoB (SCAT_3485), nuoB (SCAT_3510); NADH-quinone oxidoreductase subunit C: nuoC (SCAT_3486), SCAT_3511; NADH-quinone oxidoreductase subunit D: nuoD (SCAT_2638), nuoD (SCAT_3487); NADH-quinone oxidoreductase subunit E: nuoE (SCAT_3488); NADH-quinone oxidoreductase subunit F: nuoF (SCAT_3489); NADH-quinone oxidoreductase subunit G: nuoG (SCAT_3490); NADH-quinone oxidoreductase subunit H: nuoH (SCAT_3491), nuoH (SCAT_3512); NADH-quinone oxidoreductase subunit I: nuoI (SCAT_3492), nuoI (SCAT_3513); NADH-quinone oxidoreductase subunit J: SCAT_3493, SCAT_3514; NADH-quinone oxidoreductase subunit K: nuoK (SCAT_3494), nuoK (SCAT_3515); NADH-quinone oxidoreductase subunit L: nuoL (SCAT_3495), nuoL (SCAT_3516); NADH-quinone oxidoreductase subunit M: nuoM (SCAT_3496), SCAT_3517; NADH-quinone oxidoreductase subunit N: nuoN (SCAT_3497), SCAT_3518.
- D-Ribose 5-phosphate <=> 5-Phospho-alpha-D-ribose 1-diphosphate. ATP + D-Ribose 5-phosphate <=> AMP + 5-Phospho-alpha-D-ribose 1-diphosphate (R01049, EC 2.7.6.1). Catalysed by ribose-phosphate pyrophosphokinase: prs (SCAT_2133).
- D-Ribose 5-phosphate + D-Glyceraldehyde 3-phosphate + L-Glutamine <=> Pyridoxal phosphate. D-Ribose 5-phosphate + D-Glyceraldehyde 3-phosphate + L-Glutamine <=> Pyridoxal phosphate + L-Glutamate + 3 H2O + Orthophosphate (R10089, EC 4.3.3.6). Catalysed by pyridoxal 5'-phosphate synthase pdxS subunit: pdxS (SCAT_5300); pyridoxal 5'-phosphate synthase pdxT subunit: pdxT (SCAT_5301).
- 2-Oxoadipate <=> Glutaryl-CoA. 2-Oxoadipate + CoA + NAD+ <=> Glutaryl-CoA + CO2 + NADH + H+ (R01933, EC 1.2.1.-). Catalysed by dihydrolipoyl dehydrogenase: lpd, lpdV; 2-oxoglutarate dehydrogenase E2 component (dihydrolipoamide succinyltransferase): SCAT_p1480.
- Malonyl-[acyl-carrier protein] + Hexadecanoyl-[acp] <=> 3-Oxostearoyl-[acp]. Hexadecanoyl-[acp] + Malonyl-[acyl-carrier protein] <=> 3-Oxostearoyl-[acp] + Acyl-carrier protein + CO2 (R07762, EC 2.3.1.179). Catalysed by 3-oxoacyl-[acyl-carrier-protein] synthase II: fabF, kasA.
- 3-Oxostearoyl-[acp] <=> (3R)-3-Hydroxyoctadecanoyl-[acyl-carrier protein]. 3-Oxostearoyl-[acp] + NADPH + H+ <=> (3R)-3-Hydroxyoctadecanoyl-[acyl-carrier protein] + NADP+ (R07763, EC 1.1.1.100). Catalysed by 3-oxoacyl-[acyl-carrier protein] reductase: SCAT_0157, fabG, SCAT_1031, SCAT_3466, yjgI, SCAT_p1089, SCAT_p1306, SCAT_p1459.
- Retinol <=> Retinal. Retinol + NAD+ <=> Retinal + NADH + H+ (R02124, EC 1.1.1.1). Catalysed by S-(hydroxymethyl)glutathione dehydrogenase / alcohol dehydrogenase: SCAT_0915, SCAT_1392; alcohol dehydrogenase, propanol-preferring: SCAT_5529.
- CoA <=> Acyl-carrier protein. CoA + Apo-[acyl-carrier protein] <=> Adenosine 3',5'-bisphosphate + Acyl-carrier protein (R01625, EC 2.7.8.7, 2.7.8.-). Catalysed by holo-[acyl-carrier protein] synthase: acpS (SCAT_3630), SCAT_4269, SCAT_4279; enterobactin synthetase component D / holo-[acyl-carrier protein] synthase: kirP (SCAT_5078); 4'-phosphopantetheinyl transferase: SCAT_3575.
- Acyl-carrier protein <=> Pantetheine 4'-phosphate. Acyl-carrier protein + H2O <=> Pantetheine 4'-phosphate + Apo-[acyl-carrier protein] (R01623, EC 3.1.4.14). Catalysed by [acyl-carrier-protein] phosphodiesterase: SCAT_5077.
- Acetoacetyl-CoA <=> Acetoacetate. ATP + Acetoacetate + CoA <=> AMP + Diphosphate + Acetoacetyl-CoA (R01357, EC 6.2.1.16). Catalysed by acetoacetyl-CoA synthetase: acsA (SCAT_0729).
- Acetoacetyl-CoA <=> (S)-3-Hydroxybutanoyl-CoA. (S)-3-Hydroxybutanoyl-CoA + NADP+ <=> Acetoacetyl-CoA + NADPH + H+ (R01976, EC 1.1.1.157). Catalysed by 3-hydroxybutyryl-CoA dehydrogenase: paaH, hbd, SCAT_4861, SCAT_p1329.
- (S)-3-Hydroxybutanoyl-CoA <=> (R)-3-Hydroxybutanoyl-CoA (R03276, EC 5.1.2.3). Catalysed by 3-hydroxyacyl-CoA dehydrogenase / enoyl-CoA hydratase / 3-hydroxybutyryl-CoA epimerase: SCAT_5103.
- Butanoyl-CoA <=> Crotonoyl-CoA. Butanoyl-CoA + NADP+ <=> Crotonoyl-CoA + NADPH + H+ (R09738, EC 1.3.1.86). Catalysed by crotonyl-CoA reductase: SCAT_0122, ccr (SCAT_3263), ccr (SCAT_4859), ccrA (SCAT_5748).
- 3-Oxopropanoate <=> beta-Alanine. beta-Alanine + 2-Oxoglutarate <=> 3-Oxopropanoate + L-Glutamate (R00908, EC 2.6.1.19, 2.6.1.55). Catalysed by 4-aminobutyrate aminotransferase: SCAT_4843; 4-aminobutyrate aminotransferase / (S)-3-amino-2-methylpropionate transaminase / 5-aminovalerate transaminase: gabT; taurine---2-oxoglutarate transaminase: SCAT_3334.
- Propanoyl-CoA <=> Propanoyl phosphate. Propanoyl-CoA + Orthophosphate <=> Propanoyl phosphate + CoA (R00921, EC 2.3.1.8). Catalysed by phosphate acetyltransferase: pta.
- Propanoyl-CoA <=> 2-Methylacetoacetyl-CoA. Propanoyl-CoA + Acetyl-CoA <=> CoA + 2-Methylacetoacetyl-CoA (R00927, EC 2.3.1.16). Catalysed by acetyl-CoA acyltransferase: phaA, pcaF, paaJ.
- Propanoyl-CoA <=> Enzyme N6-(S-propyldihydrolipoyl)lysine. Propanoyl-CoA + Enzyme N6-(dihydrolipoyl)lysine <=> CoA + Enzyme N6-(S-propyldihydrolipoyl)lysine (R10998, EC 2.3.1.168). Catalysed by 2-oxoisovalerate dehydrogenase E2 component (dihydrolipoyl transacylase): pdhC, bkdC.
- L-Glutamate <=> L-Glutamine. L-Glutamine + H2O <=> L-Glutamate + Ammonia (R00256, EC 3.5.1.2, 6.3.5.5). Catalysed by glutaminase: glsA (SCAT_p0656); carbamoyl-phosphate synthase large subunit: pyrAB; carbamoyl-phosphate synthase small subunit: pyrAA; phosphoribosylformylglycinamidine synthase subunit PurQ / glutaminase: purQ.
- L-Glutamate <=> D-Glutamate (R00260, EC 5.1.1.3). Catalysed by glutamate racemase: murI (SCAT_0775).
- 2-Oxoglutarate <=> L-Glutamate. 2 L-Glutamate + NADP+ <=> L-Glutamine + 2-Oxoglutarate + NADPH + H+ (R00114, EC 1.4.1.13). Catalysed by glutamate synthase (NADPH) large chain: gltA; glutamate synthase (NADPH) small chain: gltB.
- L-Glutamate <=> (S)-1-Pyrroline-5-carboxylate. (S)-1-Pyrroline-5-carboxylate + NAD+ + 2 H2O <=> L-Glutamate + NADH + H+ (R00707, EC 1.2.1.88). Catalysed by 1-pyrroline-5-carboxylate dehydrogenase: SCAT_4353.
- 2-Oxoglutarate <=> L-Glutamate. L-Glutamate + NAD+ + H2O <=> 2-Oxoglutarate + Ammonia + NADH + H+ (R00243, EC 1.4.1.2). Catalysed by glutamate dehydrogenase: SCAT_2005.
- Glycine + 2-Oxoglutarate <=> Glyoxylate + L-Glutamate. Glycine + H2O + Oxygen <=> Glyoxylate + Ammonia + Hydrogen peroxide (R00366, EC 1.4.3.3). Catalysed by D-amino-acid oxidase: SCAT_2906, SCAT_4156, SCAT_p0271.
- Glyoxylate <=> 2-Hydroxy-3-oxopropanoate. 2 Glyoxylate <=> 2-Hydroxy-3-oxopropanoate + CO2 (R00013, EC 4.1.1.47). Catalysed by tartronate-semialdehyde synthase: gcl (SCAT_4772).
- (4R)-4-Hydroxy-2-oxoglutarate <=> L-erythro-4-Hydroxyglutamate. L-erythro-4-Hydroxyglutamate + 2-Oxoglutarate <=> (4R)-4-Hydroxy-2-oxoglutarate + L-Glutamate (R05052, EC 2.6.1.1). Catalysed by aspartate aminotransferase: aspC.
- L-erythro-4-Hydroxyglutamate <=> L-1-Pyrroline-3-hydroxy-5-carboxylate. L-1-Pyrroline-3-hydroxy-5-carboxylate + NAD+ + 2 H2O <=> L-erythro-4-Hydroxyglutamate + NADH + H+ (R04444, EC 1.2.1.88). Catalysed by 1-pyrroline-5-carboxylate dehydrogenase: SCAT_4353.
- L-erythro-4-Hydroxyglutamate <=> L-1-Pyrroline-3-hydroxy-5-carboxylate. L-1-Pyrroline-3-hydroxy-5-carboxylate + NADP+ + 2 H2O <=> L-erythro-4-Hydroxyglutamate + NADPH + H+ (R04445, EC 1.2.1.88). Catalysed by 1-pyrroline-5-carboxylate dehydrogenase: SCAT_4353.
- L-erythro-4-Hydroxyglutamate <=> L-4-Hydroxyglutamate semialdehyde. L-erythro-4-Hydroxyglutamate + NADH + H+ <=> L-4-Hydroxyglutamate semialdehyde + NAD+ + H2O (R05051, EC 1.2.1.88). Catalysed by 1-pyrroline-5-carboxylate dehydrogenase: SCAT_4353.
- Glyoxylate <=> Glycolate. Glycolate + Acceptor <=> Glyoxylate + Reduced acceptor (R00476, EC 1.1.99.14). Catalysed by glycolate dehydrogenase FAD-linked subunit: glcD.
- Hydroxypyruvate <=> 2-Hydroxy-3-oxopropanoate (R01394, EC 5.3.1.22). Catalysed by hydroxypyruvate isomerase: SCAT_4774, ygbM (SCAT_p1620).
- Glycine <=> L-2-Amino-3-oxobutanoic acid. Acetyl-CoA + Glycine <=> CoA + L-2-Amino-3-oxobutanoic acid (R00371, EC 2.3.1.29). Catalysed by glycine C-acetyltransferase: kbl (SCAT_p1113).
- Glycine <=> L-Threonine. L-Threonine <=> Glycine + Acetaldehyde (R00751, EC 4.1.2.48). Catalysed by threonine aldolase: ltaE (SCAT_0820).
- L-Threonine <=> L-2-Amino-3-oxobutanoic acid. L-Threonine + NAD+ <=> L-2-Amino-3-oxobutanoic acid + NADH + H+ (R01465, EC 1.1.1.103). Catalysed by threonine 3-dehydrogenase: tdh (SCAT_p1112).
- L-Aspartate <=> D-Aspartate (R00491, EC 5.1.1.13). Catalysed by aspartate racemase: SCAT_2681.
- (S)-Lactate <=> Acetate. (S)-Lactate + Oxygen <=> Acetate + CO2 + H2O (R00319, EC 1.13.12.4). Catalysed by lactate 2-monooxygenase: SCAT_0021.
- Acetate <=> Acetyl-CoA. ATP + Acetate + CoA <=> ADP + Acetyl-CoA + Orthophosphate (R00229, EC 6.2.1.13). Catalysed by acetate---CoA ligase (ADP-forming): SCAT_2366.
- Acetate <=> Acetyl adenylate. ATP + Acetate <=> Diphosphate + Acetyl adenylate (R00316, EC 6.2.1.1). Catalysed by acetyl-CoA synthetase: acsA, SCAT_4769.
- Acetyl adenylate <=> Acetyl-CoA. Acetyl adenylate + CoA <=> AMP + Acetyl-CoA (R00236, EC 6.2.1.1). Catalysed by acetyl-CoA synthetase: acsA, SCAT_4769.
- Acetaldehyde <=> Acetate. Acetaldehyde + NAD+ + H2O <=> Acetate + NADH + H+ (R00710, EC 1.2.1.3). Catalysed by aldehyde dehydrogenase (NAD+): SCAT_0916, SCAT_1417, dhaS, yfmT, pcd, ALDH3A.
- Acetaldehyde <=> Acetate. Acetaldehyde + NADP+ + H2O <=> Acetate + NADPH + H+ (R00711, EC 1.2.1.-). Catalysed by aldehyde dehydrogenase: SCAT_0945.
- Acetyl phosphate <=> Acetate. Acetyl phosphate + H2O <=> Acetate + Orthophosphate (R00317, EC 3.6.1.7). Catalysed by acylphosphatase: acyP (SCAT_4412).
- Pyruvate <=> L-Cysteine. L-Cysteine + H2O <=> Hydrogen sulfide + Pyruvate + Ammonia (R00782, EC 4.4.1.1, 4.4.1.28). Catalysed by cystathionine gamma-lyase: cysA; L-cysteine desulfidase: SCAT_0784, SCAT_5219.
- L-Cystine <=> Thiocysteine. L-Cystine + H2O <=> Pyruvate + Ammonia + Thiocysteine (R02408, EC 4.4.1.1). Catalysed by cystathionine gamma-lyase: cysA.
- L-Cysteate <=> 3-Sulfopyruvate. L-Cysteate + 2-Oxoglutarate <=> 3-Sulfopyruvate + L-Glutamate (R02433, EC 2.6.1.1). Catalysed by aspartate aminotransferase: aspC.
- D-Alanine <=> D-Alanyl-D-alanine. ATP + 2 D-Alanine <=> ADP + Orthophosphate + D-Alanyl-D-alanine (R01150, EC 6.3.2.4). Catalysed by D-alanine-D-alanine ligase: ddl (SCAT_4394).
- Pyruvate <=> Mercaptopyruvate. Mercaptopyruvate + Thioredoxin <=> Hydrogen sulfide + Pyruvate + Thioredoxin disulfide (R03105, EC 2.8.1.2). Catalysed by thiosulfate/3-mercaptopyruvate sulfurtransferase: cysA (SCAT_2548), cysA (SCAT_2737), sseB (SCAT_4624).
- Pyruvate <=> Acetate. Pyruvate + Ubiquinone + H2O <=> Acetate + Ubiquinol + CO2 (R03145, EC 1.2.5.1). Catalysed by pyruvate dehydrogenase (quinone): poxB (SCAT_0100), SCAT_4894, SCAT_p0340.
